Path2Models BMID000000142107: Chlorocyclohexane and chlorobenzene degradation
Organism: Mycobacterium tuberculosis KZN 605
10 reactions and 5 genes.
The model assigns no subsystems; reactions are grouped by the KEGG pathway of their KEGG reaction, so a group may be only a fragment of its pathway. Arrows are two-way because the pipeline did not curate directions.

1. 4-carboxymethylenebut-2-en-4-olide lactonohydrolase, EC 3.1.1.45
   H2O + trans-dienelactone ⇌ H(+) + maleylacetate  (intracellular)
   Genes: TBXG_001200 or TBXG_001912
   KEGG R06838

2. 4-Carboxymethylenebut-2-en-4-olide lactonohydrolase, EC 3.1.1.45
   H2O + 4-carboxylatomethylenebut-2-en-4-olide ⇌ H(+) + maleylacetate  (intracellular)
   Genes: TBXG_001200 or TBXG_001912
   KEGG R03893

3. 1,3,4,6-tetrachloro-1,4-cyclohexadiene chlorohydrolase, EC 3.8.1.5
   H2O + (3R,6R)-1,3,4,6-tetrachlorocyclohexa-1,4-diene ⇌ H(+) + 2,4,5-trichlorocyclohexa-2,5-dien-1-ol + Cl(-)  (intracellular)
   Genes: TBXG_001381 or TBXG_001671 or TBXG_002144
   KEGG R05369

4. R05370, EC 3.8.1.5
   H2O + 2,4,5-trichlorocyclohexa-2,5-dien-1-ol ⇌ H(+) + Cl(-) + 2,5-dichloro-2,5-cyclohexadiene-1,4-diol  (intracellular)
   Genes: TBXG_001381 or TBXG_001671 or TBXG_002144
   KEGG R05370

5. beta-hexachlorocyclohexane halidohydrolase, EC 3.8.1.5
   H2O + beta-hexachlorocyclohexane ⇌ H(+) + Cl(-) + beta-2,3,4,5,6-Pentachlorocyclohexanol  (intracellular)
   Genes: TBXG_001381 or TBXG_001671 or TBXG_002144
   KEGG R07669

6. beta-2,3,4,5,6-Pentachlorocyclohexanol halidohydrolase, EC 3.8.1.5
   H2O + beta-2,3,4,5,6-Pentachlorocyclohexanol ⇌ H(+) + Cl(-) + beta-2,3,5,6-Tetrachloro-1,4-cyclohexanediol  (intracellular)
   Genes: TBXG_001381 or TBXG_001671 or TBXG_002144
   KEGG R07670

7. 4-carboxymethylenebut-2-en-4-olide lactonohydrolase, EC 3.1.1.45
   H2O + 2,5-dichloro-trans-dienelactone ⇌ H(+) + 2,5-dichloro-4-oxohex-2-enedioate(2-)  (intracellular)
   Genes: TBXG_001200 or TBXG_001912
   KEGG R06835

8. R05511, EC 3.1.1.45
   H2O + cis-2-chloro-4-carboxylatomethylenebut-2-en-1,4-olide ⇌ H(+) + 2-chloromaleylacetate  (intracellular)
   Genes: TBXG_001200 or TBXG_001912
   KEGG R05511

9. Protoanemonin lactonohydrolase, EC 3.1.1.45
   H2O + protoanemonin ⇌ H(+) + cis-Acetylacrylate  (intracellular)
   Genes: TBXG_001200 or TBXG_001912
   KEGG R05510

10. 2,3,5-trichlorodienelactone lactonohydrolase, EC 3.1.1.45
   H2O + 2,3,5-Trichlorodienelactone ⇌ H(+) + 2,3,5-trichloromaleylacetic acid  (intracellular)
   Genes: TBXG_001200 or TBXG_001912
   KEGG R09136